A KEGG organism pathway
Organism: Mesorhizobium sp. AaZ16 (Prokaryotes > Bacteria > Alphaproteobacteria > Mesorhizobium)
Genes are placed on KEGG's reference pathway by orthology. The organism may not use every step.

## Reaction sequence 1 (genes listed for only part of it)
Step 1: L-Aspartate => 4-Phospho-L-aspartate. ATP + L-Aspartate <=> ADP + 4-Phospho-L-aspartate (R00480, EC 2.7.2.4). Catalysed by aspartate kinase: ACG873_20320.
Step 2: 4-Phospho-L-aspartate => L-Aspartate 4-semialdehyde. L-Aspartate 4-semialdehyde + Orthophosphate + NADP+ <=> 4-Phospho-L-aspartate + NADPH + H+ (R02291, EC 1.2.1.11). Catalysed by aspartate-semialdehyde dehydrogenase: ACG873_24025.
Step 3: L-Aspartate 4-semialdehyde <=> L-Homoserine. L-Homoserine + NAD+ <=> L-Aspartate 4-semialdehyde + NADH + H+ (R01773, EC 1.1.1.3). Catalysed by homoserine dehydrogenase: ACG873_10930. Alternatively: L-Homoserine + NADP+ <=> L-Aspartate 4-semialdehyde + NADPH + H+ (R01775, EC 1.1.1.3). Catalysed by homoserine dehydrogenase: ACG873_10930.
Step 4: L-Homoserine <=> O-Succinyl-L-homoserine. Succinyl-CoA + L-Homoserine <=> CoA + O-Succinyl-L-homoserine (R01777, EC 2.3.1.46). Catalysed by homoserine O-acetyltransferase/O-succinyltransferase: ACG873_20905.
Step 5: O-Succinyl-L-homoserine => L-Cystathionine. O-Succinyl-L-homoserine + L-Cysteine <=> L-Cystathionine + Succinate (R03260, EC 2.5.1.48). Catalysed by cystathionine gamma-synthase: ACG873_31330.
Step 6: From the product of step 3: L-Homoserine => O-Phospho-L-homoserine. Reaction R01771. No gene is listed for this step.
Step 7: O-Phospho-L-homoserine => L-Cystathionine. Reaction R13363. No gene is listed for this step.
Step 8: L-Cystathionine => L-Homocysteine. L-Cystathionine + H2O <=> L-Homocysteine + Ammonia + Pyruvate (R01286, EC 4.4.1.13). Catalysed by cysteine-S-conjugate beta-lyase: ACG873_07375.
Step 9: L-Homocysteine => L-Methionine. 5-Methyltetrahydrofolate + L-Homocysteine <=> Tetrahydrofolate + L-Methionine (R00946, EC 2.1.1.13). Catalysed by 5-methyltetrahydrofolate--homocysteine methyltransferase: bmt (ACG873_14310), ACG873_14395. Alternatively: 5-Methyltetrahydropteroyltri-L-glutamate + L-Homocysteine <=> Tetrahydropteroyltri-L-glutamate + L-Methionine (R04405, EC 2.1.1.14). Catalysed by 5-methyltetrahydropteroyltriglutamate--homocysteine methyltransferase: ACG873_11570.

## Reaction sequence 2
Step 1: L-Serine <=> O-Acetyl-L-serine. L-Serine + Acetyl-CoA <=> O-Acetyl-L-serine + CoA (R00586, EC 2.3.1.30). Catalysed by serine O-acetyltransferase: cysE (ACG873_11805).
Step 2: O-Acetyl-L-serine + Hydrogen sulfide => L-Cysteine. O-Acetyl-L-serine + Hydrogen sulfide <=> L-Cysteine + Acetate (R00897, EC 2.5.1.47). Catalysed by cysteine synthase: ACG873_09075, cysK (ACG873_27640).

## Reaction sequence 3 (genes listed for only part of it)
Step 1: L-Methionine => S-Adenosyl-L-methionine. Orthophosphate + Diphosphate + S-Adenosyl-L-methionine <=> ATP + L-Methionine + H2O (R00177, EC 2.5.1.6). Catalysed by S-adenosylmethionine synthetase: metK (ACG873_27985), metK (ACG873_32425).
Step 2: S-Adenosyl-L-methionine => S-Adenosyl-L-homocysteine. Reaction R04858. No gene is listed for this step.
Step 3: S-Adenosyl-L-homocysteine => L-Homocysteine. S-Adenosyl-L-homocysteine + H2O <=> Adenosine + L-Homocysteine (R00192, EC 3.13.2.1). Catalysed by adenosylhomocysteinase: ahcY (ACG873_24370).
Step 4: L-Serine + L-Homocysteine => L-Cystathionine. Reaction R01290. No gene is listed for this step.

## Further reactions
  5'-Methylthioadenosine => 5-Methylthio-D-ribose. 5'-Methylthioadenosine + H2O <=> Adenine + 5-Methylthio-D-ribose (R01401, EC 3.2.2.9). Catalysed by adenosylhomocysteine nucleosidase: ACG873_30970.
  5-Methylthio-D-ribose => S-Methyl-5-thio-D-ribose 1-phosphate. ATP + 5-Methylthio-D-ribose <=> ADP + S-Methyl-5-thio-D-ribose 1-phosphate (R04143, EC 2.7.1.100). Catalysed by 5-methylthioribose kinase: mtnK (ACG873_09180).
  5'-Methylthioadenosine => S-Methyl-5-thio-D-ribose 1-phosphate. 5'-Methylthioadenosine + Orthophosphate <=> Adenine + S-Methyl-5-thio-D-ribose 1-phosphate (R01402, EC 2.4.2.28). Catalysed by purine-nucleoside/S-methyl-5'-thioadenosine phosphorylase / adenosine deaminase: pgeF (ACG873_18270).
  S-Methyl-5-thio-D-ribose 1-phosphate <=> S-Methyl-5-thio-D-ribulose 1-phosphate (R04420, EC 5.3.1.23). Catalysed by methylthioribose-1-phosphate isomerase: mtnA (ACG873_09185).
  S-Adenosyl-L-homocysteine => S-Ribosyl-L-homocysteine. S-Adenosyl-L-homocysteine + H2O <=> S-Ribosyl-L-homocysteine + Adenine (R00194, EC 3.2.2.9). Catalysed by adenosylhomocysteine nucleosidase: ACG873_30970.
  L-Cystathionine <=> L-Cysteine. L-Cystathionine + H2O <=> L-Cysteine + Ammonia + 2-Oxobutanoate (R01001, EC 4.4.1.1). Catalysed by cystathionine gamma-lyase: ACG873_15790.
  L-Methionine => Methanethiol. L-Methionine + H2O <=> Methanethiol + Ammonia + 2-Oxobutanoate (R00654, EC 4.4.1.11). Catalysed by methionine-gamma-lyase: ACG873_00995.
  Methanethiol => L-Methionine. O-Acetyl-L-homoserine + Methanethiol <=> L-Methionine + Acetate (R00651, EC 2.5.1.49). Catalysed by O-acetylhomoserine (thiol)-lyase: ACG873_12200.
  5'-Methylthioadenosine => 5'-S-Methyl-5'-thioinosine. 5'-Methylthioadenosine + H2O <=> 5'-S-Methyl-5'-thioinosine + Ammonia (R09660, EC 3.5.4.31). Catalysed by 5-methylthioadenosine/S-adenosylhomocysteine deaminase: ACG873_10170.
  S-Adenosyl-L-methionine => N-Acyl-L-homoserine lactone + 5'-Methylthioadenosine. Acyl-[acyl-carrier protein] + S-Adenosyl-L-methionine <=> Acyl-carrier protein + 5'-Methylthioadenosine + N-Acyl-L-homoserine lactone (R08940, EC 2.3.1.184). Catalysed by acyl homoserine lactone synthase: ACG873_03060.
  S-Inosyl-L-homocysteine => S-Adenosyl-L-homocysteine. S-Adenosyl-L-homocysteine + H2O <=> S-Inosyl-L-homocysteine + Ammonia (R00193, EC 3.5.4.28). Catalysed by 5-methylthioadenosine/S-adenosylhomocysteine deaminase: ACG873_10170.
  L-Homoserine => O-Acetyl-L-homoserine. Acetyl-CoA + L-Homoserine <=> CoA + O-Acetyl-L-homoserine (R01776, EC 2.3.1.31). Catalysed by homoserine O-acetyltransferase/O-succinyltransferase: ACG873_20905.
  O-Acetyl-L-homoserine => L-Homocysteine. O-Acetyl-L-homoserine + Hydrogen sulfide <=> L-Homocysteine + Acetate (R01287, EC 2.5.1.49). Catalysed by O-acetylhomoserine (thiol)-lyase: ACG873_12200.
  O-Acetyl-L-homoserine => L-Homocysteine. O-Acetyl-L-homoserine + Thiosulfate + Thioredoxin + H+ <=> L-Homocysteine + Sulfite + Thioredoxin disulfide + Acetate (R02026). Catalysed by cystathionine gamma-synthase: ACG873_31330; O-acetylhomoserine (thiol)-lyase: ACG873_12200.
  O-Acetyl-L-homoserine => L-Cystathionine. O-Acetyl-L-homoserine + L-Cysteine <=> L-Cystathionine + Acetate (R03217, EC 2.5.1.48). Catalysed by cystathionine gamma-synthase: ACG873_31330.
  O-Succinyl-L-homoserine => 2-Oxobutanoate. O-Succinyl-L-homoserine + H2O <=> 2-Oxobutanoate + Succinate + Ammonia (R00999, EC 2.5.1.48). Catalysed by cystathionine gamma-synthase: ACG873_31330.
  2-Oxobutanoate <=> (S)-2-Aminobutanoate. (S)-2-Aminobutanoate + 2-Oxoglutarate <=> 2-Oxobutanoate + L-Glutamate (R10991, EC 2.6.1.42). Catalysed by branched-chain amino acid aminotransferase: ACG873_05760, ACG873_18215.
  (S)-2-Aminobutanoate => gamma-L-Glutamyl-L-2-aminobutyrate. ATP + L-Glutamate + (S)-2-Aminobutanoate <=> ADP + Orthophosphate + gamma-L-Glutamyl-L-2-aminobutyrate (R10993, EC 6.3.2.2). Catalysed by glutamate---cysteine ligase: ACG873_30800.
  gamma-L-Glutamyl-L-2-aminobutyrate => Ophthalmate. ATP + gamma-L-Glutamyl-L-2-aminobutyrate + Glycine <=> ADP + Orthophosphate + Ophthalmate (R10994, EC 6.3.2.3). Catalysed by glutathione synthase: gshB (ACG873_24940), ACG873_32230.
  O-Succinyl-L-homoserine => L-Homocysteine. O-Succinyl-L-homoserine + Hydrogen sulfide <=> L-Homocysteine + Succinate (R01288, EC 2.5.1.48, 2.5.1.-). Catalysed by cystathionine gamma-synthase: ACG873_31330; O-succinylhomoserine sulfhydrylase: ACG873_29665.
  L-Cysteine <=> Pyruvate. L-Cysteine + H2O <=> Hydrogen sulfide + Pyruvate + Ammonia (R00782, EC 4.4.1.1, 4.4.1.13). Catalysed by cystathionine gamma-lyase: ACG873_15790; cysteine-S-conjugate beta-lyase: ACG873_07375.
  3-Sulfino-L-alanine => 3-Sulfinylpyruvate. 3-Sulfino-L-alanine + 2-Oxoglutarate <=> 3-Sulfinylpyruvate + L-Glutamate (R02619, EC 2.6.1.1). Catalysed by aspartate aminotransferase: ACG873_17950.
  Mercaptopyruvate => Pyruvate. Mercaptopyruvate + Thioredoxin <=> Hydrogen sulfide + Pyruvate + Thioredoxin disulfide (R03105, EC 2.8.1.2). Catalysed by thiosulfate/3-mercaptopyruvate sulfurtransferase: sseA (ACG873_09085).
  L-Cysteine <=> Mercaptopyruvate. L-Cysteine + 2-Oxoglutarate <=> Mercaptopyruvate + Glutamate (R00896, EC 2.6.1.1). Catalysed by aspartate aminotransferase: ACG873_17950.
  L-Cysteate <=> 3-Sulfopyruvate. L-Cysteate + 2-Oxoglutarate <=> 3-Sulfopyruvate + L-Glutamate (R02433, EC 2.6.1.1). Catalysed by aspartate aminotransferase: ACG873_17950.
  L-Cystine => Thiocysteine. L-Cystine + H2O <=> Pyruvate + Ammonia + Thiocysteine (R02408, EC 4.4.1.1, 4.4.1.13). Catalysed by cystathionine gamma-lyase: ACG873_15790; cysteine-S-conjugate beta-lyase: ACG873_07375.
  L-Serine => Dehydroalanine. L-Serine <=> Dehydroalanine + H2O (R00590, EC 4.3.1.17). Catalysed by L-serine dehydratase: ACG873_11365.
  O-Phospho-L-serine <=> 3-Phosphonooxypyruvate. O-Phospho-L-serine + 2-Oxoglutarate <=> 3-Phosphonooxypyruvate + L-Glutamate (R04173, EC 2.6.1.52). Catalysed by phosphoserine aminotransferase: ACG873_22290.
  3-Phosphonooxypyruvate <=> 3-Phospho-D-glycerate. 3-Phospho-D-glycerate + NAD+ <=> 3-Phosphonooxypyruvate + NADH + H+ (R01513, EC 1.1.1.95). Catalysed by D-3-phosphoglycerate dehydrogenase / 2-oxoglutarate reductase: ACG873_13130, serA (ACG873_22285), ACG873_26420.
  O-Phospho-L-serine => L-Cysteine. O-Phospho-L-serine + Hydrogen sulfide <=> L-Cysteine + Orthophosphate (R07274, EC 2.5.1.47). Catalysed by cysteine synthase: ACG873_09075, cysK.
  1-Aminocyclopropane-1-carboxylate => 2-Oxobutanoate. 1-Aminocyclopropane-1-carboxylate + H2O <=> 2-Oxobutanoate + Ammonia (R00997, EC 3.5.99.7). Catalysed by 1-aminocyclopropane-1-carboxylate deaminase: ACG873_31770.
  (2R)-3-Sulfolactate <=> 3-Sulfopyruvate. (2R)-3-Sulfolactate + NAD+ <=> 3-Sulfopyruvate + NADH + H+ (R07136, EC 1.1.1.37). Catalysed by malate dehydrogenase: mdh (ACG873_23705).

This pathway is Cysteine and methionine metabolism - Mesorhizobium sp. AaZ16.
KEGG pathway meaa00270
Class: Metabolism > Amino acid metabolism

Cysteine and methionine are sulfur-containing amino acids. Cysteine is synthesized from serine through different pathways in different organism groups. In bacteria and plants, cysteine is converted from serine (via acetylserine) by transfer of hydrogen sulfide. In animals, methionine-derived homocysteine is used as sulfur source and its condensation product with serine (cystathionine) is converted to cysteine. Cysteine is metabolized to pyruvate in multiple routes. Methionine is an essential amino acid, which animals cannot synthesize. In bacteria and plants, methionine is synthesized from aspartate. S-Adenosylmethionine (SAM), synthesized from methionine and ATP, is a methyl group donor in many important transfer reactions including DNA methylation for regulation of gene expression. SAM may also be used to regenerate methionine in the methionine salvage pathway.

## Modules complete in this genome
  Cysteine biosynthesis, serine => cysteine (M00021)
  Methionine biosynthesis, aspartate => homoserine => methionine (M00017)
